Butanoate metabolism in Escherichia coli P0299438 5
Subsystem of AGORA2 Escherichia coli P0299438 5, a genome-scale metabolic model of Escherichia coli P0299438 5, version 2.01. It holds 9 reactions and 8 genes.

- (S)-3-hydroxybutanoyl-CoA(4-) <=> (R)-3-hydroxybutanoyl-CoA(4-) in the cytosol. (S)-3-Hydroxybutanoyl-coa[c] 3-epimerase (EC 5.1.2.3), encoded by ECP02994385_RS21700 or ECP02994385_RS12945.
- Acetoacetyl-CoA + Acetate <=> Acetoacetate + Acetyl-CoA in the cytosol. Acetyl-CoA:acetoacetyl-CoA transferase, reversible (EC 2.8.3.8), encoded by ECP02994385_RS09275 and ECP02994385_RS09275.
- (R)-3-hydroxybutyrate + NAD+ <=> Acetoacetate + H+ + NADH in the cytosol. (R)-3-Hydroxybutanoate:NAD+ oxidoreductase (EC 1.1.1.30), encoded by ECP02994385_RS15015.
- Acetate + Butanoyl-CoA <=> Acetyl-CoA + Butyrate in the cytosol. Acetyl-CoA:butyrate-CoA transferase, reversible (EC 2.8.3.8), encoded by ECP02994385_RS09275 and ECP02994385_RS09275.
- FAD + glutaryl-CoA(5-) + H+ => crotonoyl-CoA(4-) + CO2 + FADH2 in the cytosol. glutaryl-CoA dehydrogenase (EC 1.3.8.6), no gene assigned.
- crotonoyl-CoA(4-) + H+ + NADH <=> Butanoyl-CoA + NAD+ in the cytosol. acyl-CoA dehydrogenase (butanoyl-CoA) (EC 1.3.8.1), encoded by ECP02994385_RS01275.
- D-Malate + NAD+ => CO2 + NADH + Pyruvate in the cytosol. malate decarboxylating oxidoreductase (decarboxylating) (EC 1.1.1.83), encoded by ECP02994385_RS09855 and ECP02994385_RS09855.
- H2O + NAD+ + Succinic semialdehyde <=> 2 H+ + NADH + Succinate in the cytosol. succinate-semialdehyde dehydrogenase (NAD), reversible (EC 1.2.1.16, 1.2.1.24), encoded by ECP02994385_RS08550.
- H2O + NADP+ + Succinic semialdehyde <=> 2 H+ + NADPH + Succinate in the cytosol. succinate-semialdehyde dehydrogenase (NADP), reversible (EC 1.2.1.16), encoded by ECP02994385_RS14600.

Genes: ECP02994385_RS21700, ECP02994385_RS12945, ECP02994385_RS09275, ECP02994385_RS01275, ECP02994385_RS15015, ECP02994385_RS09855, ECP02994385_RS08550, ECP02994385_RS14600